azospira_genomic (mishakula-group/community_sampling): dTDP-alpha-D-mycaminose biosynthesis
Organism: an organism or community that the file does not name
3 reactions and 3 genes.
The model file names no subsystems; reactions are grouped by the subsystem or pathway that their identifiers have in BiGG, VMH, KEGG or MetaCyc, so a group may be only a fragment of its pathway.

reaction | equation | compartment | EC | gene rule | PMID
dTTP:alpha-D-glucose-1-phosphate thymidylyltransferase | Glucose-1-phosphate0 [oryzae_c] + TTP0 [oryzae_c] + 0.01 oryzae_G1PTT_oryzae_c upper bound [fraction_reaction] <-> PPi0 [oryzae_c] + dTDPglucose0 [oryzae_c] + 0.01 oryzae_G1PTT_oryzae_c lower bound [fraction_reaction] | several | 2.7.7.24 | oryzae_NC_016616_1_2062499_2063365 | -
dTDPglucose 4,6-hydro-lyase | dTDPglucose0 [oryzae_c] + 0.01 oryzae_TDPGDH_oryzae_c upper bound [fraction_reaction] -> H2O0 [oryzae_c] + dTDP-4-oxo-6-deoxy-D-glucose0 [oryzae_c] | several | 4.2.1.46 | oryzae_NC_016616_1_2060526_2061551 | -
dTDP-3-amino-3,6-dideoxy-alpha-D-glucopyranose:2-oxoglutarate aminotransferase | L-Glutamate0 [oryzae_c] + dTDP-3-oxo-6-deoxy-D-glucose0 [oryzae_c] + 0.01 oryzae_rxn04285_oryzae_c0_oryzae_c upper bound [fraction_reaction] <-> 2-Oxoglutarate0 [oryzae_c] + dTDP-3-amino-3,6-dideoxy-D-glucose0 [oryzae_c] + 0.01 oryzae_rxn04285_oryzae_c0_oryzae_c lower bound [fraction_reaction] | several | 2.6.1.89 | oryzae_NC_016616_1_1855165_1856166 | -